One subsystem of Lactobacillus reuteri strain 103b (Tjmoutinho/Lactobacillus), a genome-scale metabolic model of Limosilactobacillus reuteri: 58 reactions and 50 genes.
The model file names no subsystems; reactions are grouped by the subsystem or pathway that their identifiers have in BiGG, VMH, KEGG or MetaCyc, so a group may be only a fragment of its pathway.

1. ATP phosphohydrolase (protein-secreting), EC 3.6.1.15, 3.6.1.3, 3.6.1.5
   H2O + ATP -> ADP + Phosphate + H+  (cytosol)
   Genes: 1598_._347_._peg_._1433 or 1598_._347_._peg_._2013

2. guanosine-3',5'-bis(diphosphate) 3'-diphosphohydrolase, EC 3.1.7.2
   H2O + Guanosine 3',5'-bis(diphosphate) -> PPi + GDP  (cytosol)
   Genes: 1598_._347_._peg_._746

3. ATP:AMP phosphotransferase, EC 2.7.4.3
   ATP + AMP + H+ <-> 2 ADP  (cytosol)
   Genes: 1598_._347_._peg_._511

4. 2'-Deoxyguanosine 5'-triphosphate:oxydized-thioredoxin 2'-oxidoreductase, EC 1.17.4.2
   GTP + trdrd -> H2O + dGTP + trdox  (cytosol)
   Genes: 1598_._347_._peg_._88

5. ATP:dGDP phosphotransferase, EC 2.7.4.6
   ATP + dGDP <-> ADP + dGTP  (cytosol)
   Genes: 1598_._347_._peg_._2012

6. 5-phosphoribosylamine:diphosphate phospho-alpha-D-ribosyltransferase (glutamate-amidating), EC 2.4.2.14
   H2O + L-Glutamine + PRPP -> PPi + L-Glutamate + H+ + 5-Phosphoribosylamine  (cytosol)
   Genes: 1598_._347_._peg_._1663

7. 5-Phospho-D-ribosylamine:glycine ligase (ADP-forming), EC 6.3.4.13
   ATP + Glycine + 5-Phosphoribosylamine -> ADP + Phosphate + H+ + GAR  (cytosol)
   Genes: 1598_._347_._peg_._1659

8. 10-Formyltetrahydrofolate:5'-phosphoribosylglycinamide formyltransferase, EC 2.1.2.2
   10-Formyltetrahydrofolate + GAR <-> H+ + Tetrahydrofolate + N-Formyl-GAR  (cytosol)
   Genes: 1598_._347_._peg_._1661 or 1598_._347_._peg_._1661

9. 10-Formyltetrahydrofolate:5'-phosphoribosyl-5-amino-4-imidazolecarboxamide formyltransferase, EC 2.1.2.3
   10-Formyltetrahydrofolate + AICAR <-> Tetrahydrofolate + FAICAR  (cytosol)
   Genes: 1598_._347_._peg_._1660 and 1598_._347_._peg_._1660

10. IMP 1,2-hydrolase (decyclizing), EC 2.1.2.3, 3.5.4.10
   H2O + IMP <-> FAICAR  (cytosol)
   Genes: 1598_._347_._peg_._1660 and 1598_._347_._peg_._1660

11. 5'-Phosphoribosylformylglycinamide:L-glutamine amido-ligase (ADP-forming), EC 6.3.5.3
   H2O + ATP + L-Glutamine + N-Formyl-GAR -> ADP + Phosphate + L-Glutamate + H+ + 5'-Phosphoribosylformylglycinamidine  (cytosol)
   Genes: 1598_._347_._peg_._1664 and 1598_._347_._peg_._1665 and 1598_._347_._peg_._1666

12. 2-(Formamido)-N1-(5-phosphoribosyl)acetamidine cyclo-ligase (ADP-forming), EC 6.3.3.1
   ATP + 5'-Phosphoribosylformylglycinamidine <-> ADP + Phosphate + H+ + AIR  (cytosol)
   Genes: 1598_._347_._peg_._1662 or 1598_._347_._peg_._1662

13. ATP:GDP phosphotransferase, EC 2.7.4.6
   ATP + GDP <-> ADP + GTP  (cytosol)
   Genes: 1598_._347_._peg_._2012

14. Adenosine 5'-monophosphate phosphohydrolase, EC 3.1.3.5
   H2O + AMP -> Phosphate + Adenosine  (cytosol)
   Genes: 1598_._347_._peg_._1108

15. Adenosine ribohydrolase, EC 3.2.2.1, 3.2.2.7, 3.2.2.8
   H2O + Adenosine <-> D-Ribose + Adenine  (cytosol)
   Genes: 1598_._347_._peg_._1404

16. Xanthosine ribohydrolase, EC 3.2.2.1, 3.2.2.8
   H2O + Xanthosine <-> D-Ribose + XAN  (cytosol)
   Genes: 1598_._347_._peg_._1404

17. Inosine ribohydrolase, EC 3.2.2.1, 3.2.2.2, 3.2.2.8
   H2O + Inosine <-> D-Ribose + HYXN  (cytosol)
   Genes: 1598_._347_._peg_._1404

18. Guanosine ribohydrolase, EC 3.2.2.1, 3.2.2.8
   H2O + Guanosine <-> D-Ribose + Guanine  (cytosol)
   Genes: 1598_._347_._peg_._1404

19. guanosine:phosphate alpha-D-ribosyltransferase, EC 2.4.2.1, 2.4.2.15
   Phosphate + Guanosine <-> Guanine + Ribose 1-phosphate  (cytosol)
   Genes: 1598_._347_._peg_._1689

20. GMP:diphosphate 5-phospho-alpha-D-ribosyltransferase, EC 2.4.2.22, 2.4.2.7, 2.4.2.8
   PRPP + Guanine -> PPi + H+ + GMP  (cytosol)
   Genes: 1598_._347_._peg_._1950 or 1598_._347_._peg_._75

21. inosine-5'-phosphate:NADP+ oxidoreductase (aminating), EC 1.6.6.8, 1.7.1.7
   NADPH + 2 H+ + GMP -> NADP + NH3 + IMP  (cytosol)
   Genes: 1598_._347_._peg_._1380

22. IMP:L-aspartate ligase (GDP-forming), EC 6.3.4.4
   GTP + L-Aspartate + IMP -> Phosphate + GDP + 2 H+ + Adenylosuccinate  (cytosol)
   Genes: 1598_._347_._peg_._1379

23. N6-(1,2-dicarboxyethyl)AMP AMP-lyase (fumarate-forming), EC 4.3.2.2
   Adenylosuccinate <-> AMP + Fumarate  (cytosol)
   Genes: 1598_._347_._peg_._1668 or 1598_._347_._peg_._1668

24. 1-(5'-Phosphoribosyl)-5-amino-4-(N-succinocarboxamide)-imidazole AMP-lyase, EC 4.3.2.2
   SAICAR <-> H+ + Fumarate + AICAR  (cytosol)
   Genes: 1598_._347_._peg_._1668 or 1598_._347_._peg_._1668

25. Inosine 5'-monophosphate phosphohydrolase, EC 3.1.3.5, 3.1.3.99
   H2O + IMP -> Phosphate + Inosine  (cytosol)
   Genes: 1598_._347_._peg_._1108

26. inosine:phosphate alpha-D-ribosyltransferase, EC 2.4.2.1, 2.4.2.15
   Phosphate + Inosine <-> HYXN + Ribose 1-phosphate  (cytosol)
   Genes: 1598_._347_._peg_._1689

27. IMP:diphosphate phospho-D-ribosyltransferase, EC 2.4.2.8
   PRPP + HYXN -> PPi + H+ + IMP  (cytosol)
   Genes: 1598_._347_._peg_._1950 or 1598_._347_._peg_._75

28. IMP:NAD+ oxidoreductase, EC 1.1.1.205
   H2O + NAD + IMP <-> NADH + H+ + XMP  (cytosol)
   Genes: 1598_._347_._peg_._1687

29. Xanthosine 5'-phosphate phosphohydrolase, EC 3.1.3.5
   H2O + XMP -> Phosphate + Xanthosine  (cytosol)
   Genes: 1598_._347_._peg_._1108

30. Xanthosine:orthophosphate ribosyltransferase, EC 2.4.2.-, 2.4.2.1
   Phosphate + Xanthosine <-> XAN + Ribose 1-phosphate  (cytosol)
   Genes: 1598_._347_._peg_._1689

31. XMP:pyrophosphate phosphoribosyltransferase, EC 2.4.2.22, 2.4.2.8
   PRPP + XAN -> PPi + H+ + XMP  (cytosol)
   Genes: (1598_._347_._peg_._1950 or 1598_._347_._peg_._75) or 1598_._347_._peg_._531

32. Adenosine:phosphate alpha-D-ribosyltransferase, EC 2.4.2.1
   Phosphate + Adenosine <-> Adenine + Ribose 1-phosphate  (cytosol)
   Genes: 1598_._347_._peg_._1689

33. AMP:diphosphate phospho-D-ribosyltransferase, EC 2.4.2.7, 2.4.2.8
   PRPP + Adenine -> PPi + AMP + H+  (cytosol)
   Genes: 1598_._347_._peg_._883

34. Deoxyadenosine:orthophosphate ribosyltransferase, EC 2.4.2.1
   Phosphate + Deoxyadenosine <-> Adenine + deoxyribose-1-phosphate  (cytosol)
   Genes: 1598_._347_._peg_._1689

35. Deoxyguanosine:orthophosphate ribosyltransferase, EC 2.4.2.1, 2.4.2.4
   Phosphate + Deoxyguanosine <-> Guanine + deoxyribose-1-phosphate  (cytosol)
   Genes: 1598_._347_._peg_._1689

36. Deoxyinosine:orthophosphate ribosyltransferase, EC 2.4.2.1, 2.4.2.4
   Phosphate + Deoxyinosine <-> HYXN + deoxyribose-1-phosphate  (cytosol)
   Genes: 1598_._347_._peg_._1689

37. urate-3-ribonucleoside:phosphate D-ribosyltransferase, EC 2.4.2.16
   Phosphate + Urate-3-ribonucleoside <-> Urate + Ribose 1-phosphate  (cytosol)
   Genes: 1598_._347_._peg_._1690

38. Guanosine 5'-monophosphate phosphohydrolase, EC 3.1.3.5
   H2O + GMP -> Phosphate + Guanosine  (cytosol)
   Genes: 1598_._347_._peg_._1108

39. ATP:GMP phosphotransferase, EC 2.7.4.8
   ATP + H+ + GMP <-> ADP + GDP  (cytosol)
   Genes: (1598_._347_._peg_._1420 or 1598_._347_._peg_._1851) or (1598_._347_._peg_._1420 or 1598_._347_._peg_._1851)

40. ATP:adenosine 5'-phosphotransferase, EC 2.7.1.20, 2.7.1.74
   ATP + Adenosine <-> ADP + AMP + H+  (cytosol)
   Genes: 1598_._347_._peg_._773

41. 1-(5-Phosphoribosyl)-5-amino-4-carboxyimidazole:L-aspartate ligase (ADP-forming), EC 6.3.2.6
   ATP + L-Aspartate + 5'-Phosphoribosyl-4-carboxy-5-aminoimidazole -> ADP + Phosphate + H+ + SAICAR  (cytosol)
   Genes: 1598_._347_._peg_._1667 or 1598_._347_._peg_._1662

42. ATP:IDP phosphotransferase, EC 2.7.4.6
   ATP + IDP <-> ADP + ITP  (cytosol)
   Genes: 1598_._347_._peg_._2012

43. ADPribose ribophosphohydrolase, EC 3.6.1.-, 3.6.1.13, 3.6.1.21
   H2O + ADPribose -> AMP + 2 H+ + ribose-5-phosphate  (cytosol)
   Genes: 1598_._347_._peg_._277 or 1598_._347_._peg_._824

44. 2'-Deoxyadenosine 5'-diphosphate:oxidized-thioredoxin 2'-oxidoreductase, EC 1.17.4.1
   ADP + trdrd -> H2O + dADP + trdox  (cytosol)
   Genes: 1598_._347_._peg_._1211 and 1598_._347_._peg_._409 and 1598_._347_._peg_._410

45. ATP:dAMP phosphotransferase, EC 2.7.4.11, 2.7.4.3
   ATP + H+ + dAMP <-> ADP + dADP  (cytosol)
   Genes: 1598_._347_._peg_._511

46. ATP:dADP phosphotransferase, EC 2.7.4.6
   ATP + dADP <-> ADP + dATP  (cytosol)
   Genes: 1598_._347_._peg_._2012

47. ATP:GTP 3'-diphosphotransferase, EC 2.7.6.5
   ATP + GTP <-> AMP + 2 H+ + Guanosine 5'-triphosphate,3'-diphosphate  (cytosol)
   Genes: 1598_._347_._peg_._746 or 1598_._347_._peg_._1460

48. Urea amidohydrolase, EC 3.5.1.5
   H2O + 2 H+ + Urea -> CO2 + 2 NH3  (cytosol)
   Genes: ((1598_._347_._peg_._333 or 1598_._347_._peg_._368) and (1598_._347_._peg_._334 or 1598_._347_._peg_._367) and (1598_._347_._peg_._335 or 1598_._347_._peg_._366)) or ((1598_._347_._peg_._337 or 1598_._347_._peg_._364) and (1598_._347_._peg_._338 or 1598_._347_._peg_._363))

49. 2'-Deoxyguanosine 5'-diphosphate:oxidized-thioredoxin 2'-oxidoreductase, EC 1.17.4.1
   GDP + trdrd -> H2O + dGDP + trdox  (cytosol)
   Genes: 1598_._347_._peg_._1211 and 1598_._347_._peg_._409 and 1598_._347_._peg_._410

50. ATP:(d)GMP phosphotransferase, EC 2.7.4.12, 2.7.4.8
   ATP + H+ + dGMP <-> ADP + dGDP  (cytosol)
   Genes: (1598_._347_._peg_._1420 or 1598_._347_._peg_._1851) or (1598_._347_._peg_._1420 or 1598_._347_._peg_._1851)

51. ATP:carbamate phosphotransferase, EC 2.7.2.2
   ATP + CO2 + NH3 <-> ADP + 2 H+ + Carbamoylphosphate  (cytosol)
   Genes: 1598_._347_._peg_._1340

52. 5-Hydroxyisourate amidohydrolase, EC 3.5.2.17
   H2O + 5-Hydroxyisourate -> H+ + 5-Hydroxy-2-oxo-4-ureido-2,5-dihydro-1H-imidazole-5-carboxylate  (cytosol)
   Genes: 1598_._347_._peg_._1680

53. rxn04457
   5-Hydroxy-2-oxo-4-ureido-2,5-dihydro-1H-imidazole-5-carboxylate -> CO2 + (R)-Allantoin  (cytosol)

54. 2'-Deoxyadenosine 5'-triphosphate:oxydized-thioredoxin 2'-oxidoreductase, EC 1.17.4.2
   ATP + trdrd -> H2O + dATP + trdox  (cytosol)
   Genes: 1598_._347_._peg_._88

55. 2'-Deoxyguanosine 5'-monophosphate phosphohydrolase, EC 3.1.3.5
   H2O + dGMP -> Phosphate + Deoxyguanosine  (cytosol)
   Genes: 1598_._347_._peg_._1108

56. ATP:deoxyguanosine 5'-phosphotransferase, EC 2.7.1.113
   ATP + Deoxyguanosine <-> ADP + H+ + dGMP  (cytosol)
   Genes: ((1598_._347_._peg_._121 or 1598_._347_._peg_._2280) and (1598_._347_._peg_._121 or 1598_._347_._peg_._2280)) or (1598_._347_._peg_._121 or 1598_._347_._peg_._2280)

57. ATP:deoxyadenosine 5'-phosphotransferase, EC 2.7.1.76
   ATP + Deoxyadenosine <-> ADP + H+ + dAMP  (cytosol)
   Genes: (1598_._347_._peg_._121 or 1598_._347_._peg_._2280) and (1598_._347_._peg_._121 or 1598_._347_._peg_._2280)

58. 2'-Deoxyadenosine 5'-monophosphate phosphohydrolase, EC 3.1.3.5
   H2O + dAMP -> Phosphate + Deoxyadenosine  (cytosol)
   Genes: 1598_._347_._peg_._1108

Subsystem: Purine metabolism